3-Chloroacrylic acid degradation in Cupriavidus necator H16
Subsystem of RehMBEL1391 (m-jahn/genome-scale-models), a genome-scale metabolic model of Cupriavidus necator H16. It holds 5 reactions and 23 genes.

- H+ + 3-Oxopropanoate -> CO2 + Acetaldehyde in the cytosol. phenylacrylic acid decarboxylase (EC 4.1.1.-), encoded by H16_B2447.
- trans-3-Chloro-2-propene-1-ol -> H2 + 3-Chloroallyl aldehyde in the cytosol. alcohol dehydrogenase (EC 1.1.1.1), encoded by H16_B2470 or H16_B0517 or H16_A3330 or H16_B1433 or H16_A0757 or H16_B1699 or H16_B1834 or H16_B1745.
- 3-Chloroallyl aldehyde + H2O -> H+ + trans-3-Chloroacrylic acid + H2 in the cytosol. aldehyde dehydrogenase (NAD+) (EC 1.2.1.3), encoded by H16_B0833 or H16_B1735 or H16_B2444 or H16_A0745 or H16_A1114 or H16_B1534 or H16_B0212 or H16_B1835 or H16_A0232 or H16_B0421 or H16_B0737 or H16_B1751 or H16_A1495 or H16_B1960.
- cis-3-Chloro-2-propene-1-ol -> H2 + cis-3-Chloroallyl aldehyde in the cytosol. alcohol dehydrogenase (EC 1.1.1.1), encoded by H16_B2470 or H16_B0517 or H16_A3330 or H16_B1433 or H16_A0757 or H16_B1699 or H16_B1834 or H16_B1745.
- H2O + cis-3-Chloroallyl aldehyde -> cis-3-Chloroacrylic acid + H2 + H+ in the cytosol. aldehyde dehydrogenase (NAD+) (EC 1.2.1.3), encoded by H16_B0833 or H16_B1735 or H16_B2444 or H16_A0745 or H16_A1114 or H16_B1534 or H16_B0212 or H16_B1835 or H16_A0232 or H16_B0421 or H16_B0737 or H16_B1751 or H16_A1495 or H16_B1960.